Cardiolipin Biosynthesis CL(i-12:0/i-24:0/a-13:0/i-14:0) (SMP0054642, PW055550)

Organism: Homo sapiens
Category: Disease

Reactions and transport:
1. NADH + Dihydroxyacetone phosphate + Hydrogen Ion => NAD + Glycerol 3-phosphate; catalyst: Glycerol-3-phosphate dehydrogenase [NAD(+)], cytoplasmic (GPD1)
2. Isododecanoyl-CoA + Glycerol 3-phosphate => Coenzyme A + LPA(i-12:0/0:0); catalyst: Glycerol-3-phosphate acyltransferase 1, mitochondrial (GPAM)
3. LPA(i-12:0/0:0) + Isotetracosanoyl-CoA => Coenzyme A + PA(i-12:0/i-24:0); catalyst: 1-acyl-sn-glycerol-3-phosphate acyltransferase epsilon (AGPAT5)
4. PA(i-12:0/i-24:0) + Cytidine triphosphate => CDP-DG(i-12:0/i-24:0) + Pyrophosphate; catalyst: Phosphatidate cytidylyltransferase 2 (CDS2); EC 2.7.7.41
5. CDP-DG(i-12:0/i-24:0) + Glycerol 3-phosphate => Cytidine monophosphate + PGP(i-12:0/i-24:0); catalyst: CDP-diacylglycerol--glycerol-3-phosphate 3-phosphatidyltransferase, mitochondrial (PGS1); EC 2.7.8.5
6. Water + PGP(i-12:0/i-24:0) => PG(i-12:0/i-24:0) + Phosphate; catalyst: Phosphatidylglycerophosphatase and protein-tyrosine phosphatase 1 (PTPMT1)
7. PG(i-12:0/i-24:0) + CDP-DG(a-13:0/i-14:0) => Cytidine monophosphate + CL(i-12:0/i-24:0/a-13:0/i-14:0); catalyst: Cardiolipin synthase (CRLS1)

Linked pathways:
Glycolysis via Dihydroxyacetone phosphate

Proteins:
Phosphatidate cytidylyltransferase 2 (CDS2, O95674); Cardiolipin synthase (CRLS1, Q9UJA2); CDP-diacylglycerol--glycerol-3-phosphate 3-phosphatidyltransferase, mitochondrial (PGS1, Q32NB8); Glycerol-3-phosphate acyltransferase 1, mitochondrial (GPAM, Q9HCL2); Glycerol-3-phosphate dehydrogenase [NAD(+)], cytoplasmic (GPD1, P21695); Phosphatidylglycerophosphatase and protein-tyrosine phosphatase 1 (PTPMT1, Q8WUK0); 1-acyl-sn-glycerol-3-phosphate acyltransferase epsilon (AGPAT5, Q9NUQ2)

Metabolites:
CDP-DG(a-13:0/i-14:0); CDP-DG(i-12:0/i-24:0); CL(i-12:0/i-24:0/a-13:0/i-14:0); Coenzyme A; Cytidine monophosphate; Cytidine triphosphate; Dihydroxyacetone phosphate; Glycerol 3-phosphate; Hydrogen Ion; Isododecanoyl-CoA; Isotetracosanoyl-CoA; LPA(i-12:0/0:0); NAD; NADH; PA(i-12:0/i-24:0); PG(i-12:0/i-24:0); PGP(i-12:0/i-24:0); Phosphate; Pyrophosphate; Water

Summary:
Cardiolipin (CL) is an important component of the inner mitochondrial membrane where it constitutes about 20% of the total lipid composition. It is essential for the optimal function of numerous enzymes that are involved in mitochondrial energy metabolism. (Wikipedia) Cardiolipin biosynthesis occurs mainly in the mitochondria, but there also exists an alternative synthesis route for CDP-diacylglycerol that takes place in the endoplasmic reticulum. This second route may supplement this pathway. All membrane-localized enzymes are coloured dark green in the image. First, dihydroxyacetone phosphate (or glycerone phosphate) from glycolysis is used by the cytosolic enzyme glycerol-3-phosphate dehydrogenase [NAD(+)] to synthesize sn-glycerol 3-phosphate. Second, the mitochondrial outer membrane enzyme glycerol-3-phosphate acyltransferase esterifies an acyl-group to the sn-1 position of sn-glycerol 3-phosphate to form 1-acyl-sn-glycerol 3-phosphate (lysophosphatidic acid or LPA). Third, the enzyme 1-acyl-sn-glycerol-3-phosphate acyltransferase converts LPA into phosphatidic acid (PA or 1,2-diacyl-sn-glycerol 3-phosphate) by esterifying an acyl-group to the sn-2 position of the glycerol backbone. PA is then transferred to the inner mitochondrial membrane to continue cardiolipin synthesis. Fourth, magnesium-dependent phosphatidate cytidylyltransferase catalyzes the conversion of PA into CDP-diacylglycerol. Fifth, CDP-diacylglycerol--glycerol-3-phosphate 3-phosphatidyltransferase synthesizes phosphatidylglycerophosphate (PGP). Sixth, phosphatidylglycerophosphatase and protein-tyrosine phosphatase dephosphorylates PGP to form phosphatidylglycerol (PG). Last, cardiolipin synthase catalyzes the synthesis of cardiolipin by transferring a phosphatidyl group from a second CDP-diacylglycerol to PG. It requires a divalent metal cation cofactor. Newly synthesized cardiolipins undergo remodeling, a process carried out by the enzyme tafazzin. A mutated tafazzin gene disrupts this post-synthetic remodeling and causes Barth syndrome (BTHS), an X-linked human disease (PMID: 16973164). BTHS patients seem to lack acyl specificity and consequently, many potential cardiolipin species can exist (PMID: 16226238).

References:
PMID 16678169, PMID 21173190, PMID 22409430, PMID 18238778, PMID 16460752, PMID 24549054, PMID 7772607, PMID 14702039, PMID 17974005